KBase model GCF_000019665.1: Sulfur metabolism
Organism: Methylacidiphilum infernorum V4
3 reactions and 4 genes.
The model file names no subsystems; reactions are grouped by the subsystem or pathway that their identifiers have in BiGG, VMH, KEGG or MetaCyc, so a group may be only a fragment of its pathway.

1. AMP,sulfite:thioredoxin-disulfide oxidoreductase(adenosine-5'-phosphosulfate-forming) (rxn05256_c0), EC 1.8.4.10
   APS + trdrd → AMP + H+ + Sulfite + trdox  (cytosol)
   Genes: MINF_RS08315
   KEGG R07176

2. hydrogen-sulfide:NADP+ oxidoreductase (rxn00623_c0), EC 1.8.1.2, 1.8.2.2
   3 H2O + 3 NADP + H2S ⇌ 3 NADPH + 3 H+ + Sulfite  (cytosol)
   Genes: MINF_RS08055 and MINF_RS00970 and MINF_RS07445
   KEGG R00858

3. adenosine 3',5'-bisphosphate,sulfite:oxidized-thioredoxin oxidoreductase (3'-phosphoadenosine-5'-phosphosulfate -forming) (rxn05239_c0), EC 1.8.4.8
   3-phosphoadenylylsulfate + trdrd → Adenosine 3-5-bisphosphate + H+ + Sulfite + trdox  (cytosol)
   Genes: MINF_RS08315
   KEGG R02021